modelPP_Insulin (edkerk/pcSecYeastSpecies): Nucleotide Salvage Pathway
Organism: Komagataella phaffii GS115
17 reactions.
The model file names no subsystems; reactions are grouped by the subsystem or pathway that their identifiers have in BiGG, VMH, KEGG or MetaCyc, so a group may be only a fragment of its pathway.

1. CMP nucleosidase (CMPN), EC 3.2.2.10
   H2O + CMP → alpha-D-Ribose 5-phosphate + Cytosine  (cytoplasm)

2. nucleoside-diphosphatase (dGDP) (NDP4), EC 3.1.3.5, 3.6.1.6
   H2O + dGDP → H+ + Phosphate + dGMP  (cytoplasm)

3. 5'-nucleotidase (dGMP) (NTD8), EC 3.1.3.5, 3.1.3.89
   H2O + dGMP → Phosphate + Deoxyguanosine  (cytoplasm)

4. 5'-nucleotidase (XMP) (NTD10), EC 3.1.3.5
   H2O + Xanthosine 5'-phosphate → Phosphate + Xanthosine  (cytoplasm)

5. 5'-nucleotidase (dCMP) (NTD3), EC 3.1.3.5, 3.1.3.89
   H2O + dCMP → Phosphate + Deoxycytidine  (cytoplasm)

6. 5'-nucleotidase (AMP) (NTD7), EC 3.1.3.5
   H2O + AMP → Phosphate + Adenosine  (cytoplasm)

7. pyrimidine-nucleoside phosphorylase (uracil) (PYNP2r), EC 2.4.2.2, 2.4.2.3
   Phosphate + Uridine ⇌ Uracil + alpha-D-Ribose 1-phosphate  (cytoplasm)

8. 5'-nucleotidase (dAMP) (NTD6), EC 3.1.3.5, 3.1.3.89
   H2O + dAMP → Phosphate + Deoxyadenosine  (cytoplasm)

9. Deoxyadenosine deaminase (DADA), EC 3.5.4.4
   H2O + H+ + Deoxyadenosine → Ammonium + Deoxyinosine  (cytoplasm)

10. guanosine kinase (GSNK), EC 2.7.1.73
   ATP + Guanosine → H+ + ADP + GMP  (cytoplasm)

11. 5'-nucleotidase (GMP) (NTD9), EC 3.1.3.5
   H2O + GMP → Phosphate + Guanosine  (cytoplasm)

12. insosine kinase (INSK), EC 2.7.1.73
   ATP + Inosine → H+ + ADP + IMP  (cytoplasm)

13. 5'-nucleotidase (IMP) (NTD11), EC 3.1.3.5, 3.1.3.99
   H2O + IMP → Phosphate + Inosine  (cytoplasm)

14. 5'-nucleotidase (dTMP) (NTD5), EC 3.1.3.35, 3.1.3.5, 3.1.3.89
   H2O + dTMP → Phosphate + Thymidine  (cytoplasm)

15. thymidine kinase (ATP:thymidine) (TMDK1), EC 2.7.1.145, 2.7.1.21
   ATP + Thymidine → H+ + ADP + dTMP  (cytoplasm)

16. deoxyuridine kinase (ATP:Deoxyuridine) (DURIK1), EC 2.7.1.145, 2.7.1.21
   ATP + Deoxyuridine → H+ + ADP + dUMP  (cytoplasm)

17. 5'-nucleotidase (dUMP) (NTD1), EC 3.1.3.5, 3.1.3.89
   H2O + dUMP → Phosphate + Deoxyuridine  (cytoplasm)